HepG2_ecModel (SysBioChalmers/EnzymeConstrained_humanModels): Reactions with no subsystem (part 4 of 17)
Organism: an organism or community that the file does not name
5228 reactions and 2070 genes.

687. (arm)
   AMP + hexacosanoyl-CoA + PPi -> pmet_HMR_0341  (cytosol)
   Genes: ACSL4 or ACSL3 or SLC27A2 or ACSL1 or ACSL6 or ACSL5

688. (arm)
   AMP + hexacosenoyl-CoA + PPi -> pmet_HMR_0345  (cytosol)
   Genes: ACSL4 or ACSL3 or SLC27A2 or ACSL1 or ACSL6 or ACSL5

689. (arm)
   AMP + linolenoyl-CoA + PPi -> pmet_HMR_0349  (cytosol)
   Genes: ACSL4 or ACSL3 or SLC27A2 or ACSL1 or ACSL6 or ACSL5

690. (arm)
   (6Z,9Z,12Z,15Z)-octadecatetraenoyl-CoA + AMP + PPi -> pmet_HMR_0353  (cytosol)
   Genes: ACSL4 or ACSL3 or SLC27A2 or ACSL1 or ACSL6 or ACSL5

691. (arm)
   (8Z,11Z,14Z,17Z)-eicosatetraenoyl-CoA + AMP + PPi -> pmet_HMR_0357  (cytosol)
   Genes: ACSL4 or ACSL3 or SLC27A2 or ACSL1 or ACSL6 or ACSL5

692. (arm)
   (5Z,8Z,11Z,14Z,17Z)-eicosapentaenoyl-CoA + AMP + PPi -> pmet_HMR_0361  (cytosol)
   Genes: ACSL4 or ACSL3 or SLC27A2 or ACSL1 or ACSL6 or ACSL5

693. (arm)
   (7Z,10Z,13Z,16Z,19Z)-docosapentaenoyl-CoA + AMP + PPi -> pmet_HMR_0365  (cytosol)
   Genes: ACSL4 or ACSL3 or SLC27A2 or ACSL1 or ACSL6 or ACSL5

694. (arm)
   (9Z,12Z,15Z,18Z,21Z)-TPA + ATP + CoA -> pmet_HMR_0369  (cytosol)
   Genes: ACSL4 or ACSL3 or SLC27A2 or ACSL1 or ACSL6 or ACSL5

695. (arm)
   (6Z,9Z,12Z,15Z,18Z,21Z)-THA + ATP + CoA -> pmet_HMR_0373  (cytosol)
   Genes: ACSL4 or ACSL3 or SLC27A2 or ACSL1 or ACSL6 or ACSL5

696. (arm)
   (4Z,7Z,10Z,13Z,16Z,19Z)-docosahexaenoyl-CoA + AMP + PPi -> pmet_HMR_0377  (cytosol)
   Genes: ACSL4 or ACSL3 or SLC27A2 or ACSL1 or ACSL6 or ACSL5

697. (arm)
   (11Z,14Z,17Z)-eicosatrienoic acid + ATP + CoA -> pmet_HMR_0381  (cytosol)
   Genes: ACSL4 or ACSL3 or SLC27A2 or ACSL1 or ACSL6 or ACSL5

698. (arm)
   13,16,19-docosatrienoic acid + ATP + CoA -> pmet_HMR_0385  (cytosol)
   Genes: ACSL4 or ACSL3 or SLC27A2 or ACSL1 or ACSL6 or ACSL5

699. (arm)
   10,13,16,19-docosatetraenoic acid + ATP + CoA -> pmet_HMR_0389  (cytosol)
   Genes: ACSL4 or ACSL3 or SLC27A2 or ACSL1 or ACSL6 or ACSL5

700. (arm)
   12,15,18,21-tetracosatetraenoic acid + ATP + CoA -> pmet_HMR_0393  (cytosol)
   Genes: ACSL4 or ACSL3 or SLC27A2 or ACSL1 or ACSL6 or ACSL5

701. (arm)
   AMP + linoleoyl-CoA + PPi -> pmet_HMR_0397  (cytosol)
   Genes: ACSL4 or ACSL3 or SLC27A2 or ACSL1 or ACSL6 or ACSL5

702. (arm)
   AMP + gamma-linolenoyl-CoA + PPi -> pmet_HMR_0401  (cytosol)
   Genes: ACSL4 or ACSL3 or SLC27A2 or ACSL1 or ACSL6 or ACSL5

703. (arm)
   AMP + dihomo-gamma-linolenoyl-CoA + PPi -> pmet_HMR_0405  (cytosol)
   Genes: ACSL4 or ACSL3 or SLC27A2 or ACSL1 or ACSL6 or ACSL5

704. (arm)
   AMP + arachidonyl-CoA + PPi -> pmet_HMR_0409  (cytosol)
   Genes: ACSL4 or ACSL3 or SLC27A2 or ACSL1 or ACSL6 or ACSL5

705. (arm)
   (7Z,10Z,13Z,16Z)-docosatetraenoyl-CoA + AMP + PPi -> pmet_HMR_0413  (cytosol)
   Genes: ACSL4 or ACSL3 or SLC27A2 or ACSL1 or ACSL6 or ACSL5

706. (arm)
   (9Z,12Z,15Z,18Z)-TTA + ATP + CoA -> pmet_HMR_0417  (cytosol)
   Genes: ACSL4 or ACSL3 or SLC27A2 or ACSL1 or ACSL6 or ACSL5

707. (arm)
   (6Z,9Z,12Z,15Z,18Z)-TPA + ATP + CoA -> pmet_HMR_0421  (cytosol)
   Genes: ACSL4 or ACSL3 or SLC27A2 or ACSL1 or ACSL6 or ACSL5

708. (arm)
   (4Z,7Z,10Z,13Z,16Z)-DPA + ATP + CoA -> pmet_HMR_0425  (cytosol)
   Genes: ACSL4 or ACSL3 or SLC27A2 or ACSL1 or ACSL6 or ACSL5

709. (arm)
   (11Z,14Z)-eicosadienoic acid + ATP + CoA -> pmet_HMR_0429  (cytosol)
   Genes: ACSL4 or ACSL3 or SLC27A2 or ACSL1 or ACSL6 or ACSL5

710. (arm)
   (13Z,16Z)-docosadienoic acid + ATP + CoA -> pmet_HMR_0433  (cytosol)
   Genes: ACSL4 or ACSL3 or SLC27A2 or ACSL1 or ACSL6 or ACSL5

711. (arm)
   10,13,16-docosatrienoyl-CoA + AMP + PPi -> pmet_HMR_0437  (cytosol)
   Genes: ACSL4 or ACSL3 or SLC27A2 or ACSL1 or ACSL6 or ACSL5

712. (arm)
   AMP + lauroyl-CoA + PPi -> pmet_HMR_2942  (endoplasmic reticulum)
   Genes: ACSL4 or ACSL3 or SLC27A2 or ACSL1 or ACSL6 or ACSL5

713. (arm)
   AMP + PPi + tridecanoyl-CoA -> pmet_HMR_2943  (endoplasmic reticulum)
   Genes: ACSL4 or ACSL3 or SLC27A2 or ACSL1 or ACSL6 or ACSL5

714. (arm)
   AMP + myristoyl-CoA + PPi -> pmet_HMR_2944  (endoplasmic reticulum)
   Genes: ACSL4 or ACSL3 or SLC27A2 or ACSL1 or ACSL6 or ACSL5

715. (arm)
   5-tetradecenoyl-CoA + AMP + PPi -> pmet_HMR_2945  (endoplasmic reticulum)
   Genes: ACSL4 or ACSL3 or SLC27A2 or ACSL1 or ACSL6 or ACSL5

716. (arm)
   (9E)-tetradecenoic acid + ATP + CoA -> pmet_HMR_2946  (endoplasmic reticulum)
   Genes: ACSL4 or ACSL3 or SLC27A2 or ACSL1 or ACSL6 or ACSL5

717. (arm)
   (7Z)-tetradecenoic acid + ATP + CoA -> pmet_HMR_2947  (endoplasmic reticulum)
   Genes: ACSL4 or ACSL3 or SLC27A2 or ACSL1 or ACSL6 or ACSL5

718. (arm)
   AMP + pentadecanoyl-CoA + PPi -> pmet_HMR_2948  (endoplasmic reticulum)
   Genes: ACSL4 or ACSL3 or SLC27A2 or ACSL1 or ACSL6 or ACSL5

719. (arm)
   AMP + palmitoyl-CoA + PPi -> pmet_HMR_2949  (endoplasmic reticulum)
   Genes: ACSL4 or ACSL3 or SLC27A2 or ACSL1 or ACSL6 or ACSL5

720. (arm)
   7-hexadecenoyl-CoA + AMP + PPi -> pmet_HMR_2951  (endoplasmic reticulum)
   Genes: ACSL4 or ACSL3 or SLC27A2 or ACSL1 or ACSL6 or ACSL5

721. (arm)
   AMP + palmitoleoyl-CoA + PPi -> pmet_HMR_2952  (endoplasmic reticulum)
   Genes: ACSL4 or ACSL3 or SLC27A2 or ACSL1 or ACSL6 or ACSL5

722. (arm)
   AMP + heptadecanoyl-CoA + PPi -> pmet_HMR_2954  (endoplasmic reticulum)
   Genes: ACSL4 or ACSL3 or SLC27A2 or ACSL1 or ACSL6 or ACSL5

723. (arm)
   (10Z)-heptadecenoic acid + ATP + CoA -> pmet_HMR_2955  (endoplasmic reticulum)
   Genes: ACSL4 or ACSL3 or SLC27A2 or ACSL1 or ACSL6 or ACSL5

724. (arm)
   9-heptadecenoyl-CoA + AMP + PPi -> pmet_HMR_2956  (endoplasmic reticulum)
   Genes: ACSL4 or ACSL3 or SLC27A2 or ACSL1 or ACSL6 or ACSL5

725. (arm)
   AMP + PPi + stearoyl-CoA -> pmet_HMR_2957  (endoplasmic reticulum)
   Genes: ACSL4 or ACOT2 or ACSL3 or SLC27A2 or ACSL1 or ACSL6 or ACSL5

726. (arm)
   ATP + CoA + oleate -> pmet_HMR_2959  (endoplasmic reticulum)
   Genes: ACSL4 or ACSL3 or SLC27A2 or ACSL1 or ACSL6 or ACSL5

727. (arm)
   (9E)-octadecenoyl-CoA + AMP + PPi -> pmet_HMR_2961  (endoplasmic reticulum)
   Genes: ACSL4 or ACSL3 or SLC27A2 or ACSL1 or ACSL6 or ACSL5

728. (arm)
   (13Z)-octadecenoic acid + ATP + CoA -> pmet_HMR_2962  (endoplasmic reticulum)
   Genes: ACSL4 or ACSL3 or SLC27A2 or ACSL1 or ACSL6 or ACSL5

729. (arm)
   AMP + cis-vaccenoyl-CoA + PPi -> pmet_HMR_2963  (endoplasmic reticulum)
   Genes: ACSL4 or ACSL3 or SLC27A2 or ACSL1 or ACSL6 or ACSL5

730. (arm)
   (6Z,9Z)-octadecadienoic acid + ATP + CoA -> pmet_HMR_2964  (endoplasmic reticulum)
   Genes: ACSL4 or ACSL3 or SLC27A2 or ACSL1 or ACSL6 or ACSL5

731. (arm)
   AMP + nonadecanoyl-CoA + PPi -> pmet_HMR_2965  (endoplasmic reticulum)
   Genes: ACSL4 or ACSL3 or SLC27A2 or ACSL1 or ACSL6 or ACSL5

732. (arm)
   AMP + eicosanoyl-CoA + PPi -> pmet_HMR_2966  (endoplasmic reticulum)
   Genes: ACSL4 or ACSL3 or SLC27A2 or ACSL1 or ACSL6 or ACSL5

733. (arm)
   (11Z)-eicosenoyl-CoA + AMP + PPi -> pmet_HMR_2967  (endoplasmic reticulum)
   Genes: ACSL4 or ACSL3 or SLC27A2 or ACSL1 or ACSL6 or ACSL5

734. (arm)
   (13Z)-eicosenoic acid + ATP + CoA -> pmet_HMR_2968  (endoplasmic reticulum)
   Genes: ACSL4 or ACSL3 or SLC27A2 or ACSL1 or ACSL6 or ACSL5

735. (arm)
   9-eicosenoic acid + ATP + CoA -> pmet_HMR_2969  (endoplasmic reticulum)
   Genes: ACSL4 or ACSL3 or SLC27A2 or ACSL1 or ACSL6 or ACSL5

736. (arm)
   (8Z,11Z)-eicosadienoyl-CoA + AMP + PPi -> pmet_HMR_2970  (endoplasmic reticulum)
   Genes: ACSL4 or ACSL3 or SLC27A2 or ACSL1 or ACSL6 or ACSL5

737. (arm)
   (5Z,8Z,11Z)-eicosatrienoyl-CoA + AMP + PPi -> pmet_HMR_2971  (endoplasmic reticulum)
   Genes: ACSL4 or ACSL3 or SLC27A2 or ACSL1 or ACSL6 or ACSL5

738. (arm)
   AMP + heneicosanoyl-CoA + PPi -> pmet_HMR_2972  (endoplasmic reticulum)
   Genes: ACSL4 or ACSL3 or SLC27A2 or ACSL1 or ACSL6 or ACSL5

739. (arm)
   AMP + docosanoyl-CoA + PPi -> pmet_HMR_2973  (endoplasmic reticulum)
   Genes: ACSL4 or ACSL3 or SLC27A2 or ACSL1 or ACSL6 or ACSL5

740. (arm)
   (13Z)-docosenoyl-CoA + AMP + PPi -> pmet_HMR_2974  (endoplasmic reticulum)
   Genes: ACSL4 or ACSL3 or SLC27A2 or ACSL1 or ACSL6 or ACSL5

741. (arm)
   (11Z)-docosenoyl-CoA + AMP + PPi -> pmet_HMR_2975  (endoplasmic reticulum)
   Genes: ACSL4 or ACSL3 or SLC27A2 or ACSL1 or ACSL6 or ACSL5

742. (arm)
   AMP + PPi + tricosanoyl-CoA -> pmet_HMR_2976  (endoplasmic reticulum)
   Genes: ACSL4 or ACSL3 or SLC27A2 or ACSL1 or ACSL6 or ACSL5

743. (arm)
   AMP + PPi + tetracosanoyl-CoA -> pmet_HMR_2977  (endoplasmic reticulum)
   Genes: ACSL4 or ACSL3 or SLC27A2 or ACSL1 or ACSL6 or ACSL5

744. (arm)
   (15Z)-tetracosenoyl-CoA + AMP + PPi -> pmet_HMR_2978  (endoplasmic reticulum)
   Genes: ACSL4 or ACSL3 or SLC27A2 or ACSL1 or ACSL6 or ACSL5

745. (arm)
   AMP + hexacosanoyl-CoA + PPi -> pmet_HMR_2979  (endoplasmic reticulum)
   Genes: ACSL4 or ACSL3 or SLC27A2 or ACSL1 or ACSL6 or ACSL5

746. (arm)
   AMP + hexacosenoyl-CoA + PPi -> pmet_HMR_2980  (endoplasmic reticulum)
   Genes: ACSL4 or ACSL3 or SLC27A2 or ACSL1 or ACSL6 or ACSL5

747. (arm)
   AMP + linolenoyl-CoA + PPi -> pmet_HMR_2981  (endoplasmic reticulum)
   Genes: ACSL4 or ACSL3 or SLC27A2 or ACSL1 or ACSL6 or ACSL5

748. (arm)
   (6Z,9Z,12Z,15Z)-octadecatetraenoyl-CoA + AMP + PPi -> pmet_HMR_2982  (endoplasmic reticulum)
   Genes: ACSL4 or ACSL3 or SLC27A2 or ACSL1 or ACSL6 or ACSL5

749. (arm)
   (8Z,11Z,14Z,17Z)-eicosatetraenoyl-CoA + AMP + PPi -> pmet_HMR_2983  (endoplasmic reticulum)
   Genes: ACSL4 or ACSL3 or SLC27A2 or ACSL1 or ACSL6 or ACSL5

750. (arm)
   (5Z,8Z,11Z,14Z,17Z)-eicosapentaenoyl-CoA + AMP + PPi -> pmet_HMR_2984  (endoplasmic reticulum)
   Genes: ACSL4 or ACSL3 or SLC27A2 or ACSL1 or ACSL6 or ACSL5

751. (arm)
   (7Z,10Z,13Z,16Z,19Z)-docosapentaenoyl-CoA + AMP + PPi -> pmet_HMR_2985  (endoplasmic reticulum)
   Genes: ACSL4 or ACSL3 or SLC27A2 or ACSL1 or ACSL6 or ACSL5

752. (arm)
   (9Z,12Z,15Z,18Z,21Z)-TPA + ATP + CoA -> pmet_HMR_2986  (endoplasmic reticulum)
   Genes: ACSL4 or ACSL3 or SLC27A2 or ACSL1 or ACSL6 or ACSL5

753. (arm)
   (6Z,9Z,12Z,15Z,18Z,21Z)-THA + ATP + CoA -> pmet_HMR_2987  (endoplasmic reticulum)
   Genes: ACSL4 or ACSL3 or SLC27A2 or ACSL1 or ACSL6 or ACSL5

754. (arm)
   (4Z,7Z,10Z,13Z,16Z,19Z)-docosahexaenoyl-CoA + AMP + PPi -> pmet_HMR_2988  (endoplasmic reticulum)
   Genes: ACSL4 or ACSL3 or SLC27A2 or ACSL1 or ACSL6 or ACSL5

755. (arm)
   (11Z,14Z,17Z)-eicosatrienoic acid + ATP + CoA -> pmet_HMR_2989  (endoplasmic reticulum)
   Genes: ACSL4 or ACSL3 or SLC27A2 or ACSL1 or ACSL6 or ACSL5

756. (arm)
   13,16,19-docosatrienoic acid + ATP + CoA -> pmet_HMR_2990  (endoplasmic reticulum)
   Genes: ACSL4 or ACSL3 or SLC27A2 or ACSL1 or ACSL6 or ACSL5

757. (arm)
   AMP + linoleoyl-CoA + PPi -> pmet_HMR_2991  (endoplasmic reticulum)
   Genes: ACSL4 or ACSL3 or SLC27A2 or ACSL1 or ACSL6 or ACSL5

758. (arm)
   AMP + gamma-linolenoyl-CoA + PPi -> pmet_HMR_2992  (endoplasmic reticulum)
   Genes: ACSL4 or ACSL3 or SLC27A2 or ACSL1 or ACSL6 or ACSL5

759. (arm)
   AMP + dihomo-gamma-linolenoyl-CoA + PPi -> pmet_HMR_2994  (endoplasmic reticulum)
   Genes: ACSL4 or ACSL3 or SLC27A2 or ACSL1 or ACSL6 or ACSL5

760. (arm)
   AMP + arachidonyl-CoA + PPi -> pmet_HMR_2996  (endoplasmic reticulum)
   Genes: ACSL4 or ACSL3 or SLC27A2 or ACSL1 or ACSL6 or ACSL5

761. (arm)
   (7Z,10Z,13Z,16Z)-docosatetraenoyl-CoA + AMP + PPi -> pmet_HMR_2998  (endoplasmic reticulum)
   Genes: ACSL4 or ACSL3 or SLC27A2 or ACSL1 or ACSL6 or ACSL5

762. (arm)
   (9Z,12Z,15Z,18Z)-TTA + ATP + CoA -> pmet_HMR_2999  (endoplasmic reticulum)
   Genes: ACSL4 or ACSL3 or SLC27A2 or ACSL1 or ACSL6 or ACSL5

763. (arm)
   (6Z,9Z,12Z,15Z,18Z)-TPA + ATP + CoA -> pmet_HMR_3000  (endoplasmic reticulum)
   Genes: ACSL4 or ACSL3 or SLC27A2 or ACSL1 or ACSL6 or ACSL5

764. (arm)
   (4Z,7Z,10Z,13Z,16Z)-DPA + ATP + CoA -> pmet_HMR_3001  (endoplasmic reticulum)
   Genes: ACSL4 or ACSL3 or SLC27A2 or ACSL1 or ACSL6 or ACSL5

765. (arm)
   (11Z,14Z)-eicosadienoic acid + ATP + CoA -> pmet_HMR_3002  (endoplasmic reticulum)
   Genes: ACSL4 or ACSL3 or SLC27A2 or ACSL1 or ACSL6 or ACSL5

766. (arm)
   (13Z,16Z)-docosadienoic acid + ATP + CoA -> pmet_HMR_3003  (endoplasmic reticulum)
   Genes: ACSL4 or ACSL3 or SLC27A2 or ACSL1 or ACSL6 or ACSL5

767. (arm)
   acetyl-[ACP] + malonyl-[ACP] -> pmet_HMR_2152  (cytosol)
   Genes: OXSM or FASN

768. (arm)
   but-2-enoyl-[ACP] + H+ + NADPH -> pmet_HMR_2155  (cytosol)
   Genes: PECR or MECR or FASN

769. (arm)
   butyryl-[ACP] + malonyl-[ACP] -> pmet_HMR_2156  (cytosol)
   Genes: OXSM or FASN

770. (arm)
   hexanoyl-[ACP] + malonyl-[ACP] -> pmet_HMR_2160  (cytosol)
   Genes: OXSM or FASN

771. (arm)
   malonyl-[ACP] + octanoyl-[ACP] -> pmet_HMR_2164  (cytosol)
   Genes: OXSM or FASN

772. (arm)
   decanoyl-[ACP] + malonyl-[ACP] -> pmet_HMR_2168  (cytosol)
   Genes: OXSM or FASN

773. (arm)
   dodecanoyl-[ACP] + malonyl-[ACP] -> pmet_HMR_2173  (cytosol)
   Genes: OXSM or FASN

774. (arm)
   malonyl-[ACP] + tetradecanoyl-[ACP] -> pmet_HMR_2178  (cytosol)
   Genes: OXSM or FASN

775. (arm)
   malonyl-CoA + oleoyl-CoA -> pmet_HMR_2305  (cytosol)
   Genes: ELOVL5 or ELOVL1 or ELOVL7 or ELOVL6 or ELOVL5 [ELOVL2]

776. (arm)
   3(S)-hydroxy-11-cis-eicosenoyl-CoA -> pmet_HMR_2309  (cytosol)
   Genes: HACD3 or HIGD2A or HACD1 or HACD2

777. (arm)
   (11Z)-eicosenoyl-CoA + malonyl-CoA -> pmet_HMR_2315  (cytosol)
   Genes: ELOVL5 or ELOVL1 or ELOVL7 or ELOVL6 or ELOVL5 [ELOVL2]

778. (arm)
   3(S)-hydroxy-13-cis-docosenoyl-CoA -> pmet_HMR_2319  (cytosol)
   Genes: HACD3 or HIGD2A or HACD1 or HACD2

779. (arm)
   (13Z)-docosenoyl-CoA + malonyl-CoA -> pmet_HMR_2324  (cytosol)
   Genes: ELOVL5 or ELOVL1 or ELOVL7 or ELOVL6 or ELOVL5 [ELOVL2]

780. (arm)
   3(S)-hydroxy-cis-15-tetracosaenoyl-CoA -> pmet_HMR_2328  (cytosol)
   Genes: HACD3 or HIGD2A or HACD1 or HACD2

781. (arm)
   (15Z)-tetracosenoyl-CoA + malonyl-CoA -> pmet_HMR_2332  (cytosol)
   Genes: ELOVL5 or ELOVL1 or ELOVL7 or ELOVL6 or ELOVL5 [ELOVL2]

782. (arm)
   3(S)-hydroxy-hexacosenoyl-CoA -> pmet_HMR_2336  (cytosol)
   Genes: HACD3 or HIGD2A or HACD1 or HACD2

783. (arm)
   cis-vaccenoyl-CoA + malonyl-CoA -> pmet_HMR_2342  (cytosol)
   Genes: ELOVL5 or ELOVL1 or ELOVL7 or ELOVL6 or ELOVL5 [ELOVL2]

784. (arm)
   3(S)-hydroxy-13-cis-eicosenoyl-CoA -> pmet_HMR_2344  (cytosol)
   Genes: HACD3 or HIGD2A or HACD1 or HACD2

785. (arm)
   (7Z)-octadecenoyl-CoA + malonyl-CoA -> pmet_HMR_2347  (cytosol)
   Genes: ELOVL5 or ELOVL1 or ELOVL7 or ELOVL6 or ELOVL5 [ELOVL2]

786. (arm)
   3(S)-hydroxy-9-cis-eicosenoyl-CoA -> pmet_HMR_2349  (cytosol)
   Genes: HACD3 or HIGD2A or HACD1 or HACD2

787. (arm)
   9-eicosenoyl-CoA + malonyl-CoA -> pmet_HMR_2353  (cytosol)
   Genes: ELOVL5 or ELOVL1 or ELOVL7 or ELOVL6 or ELOVL5 [ELOVL2]

788. (arm)
   3(S)-hydroxy-11-cis-docosenoyl-CoA -> pmet_HMR_2355  (cytosol)
   Genes: HACD3 or HIGD2A or HACD1 or HACD2

789. (arm)
   (6Z,9Z)-octadecadienoyl-CoA + malonyl-CoA -> pmet_HMR_2361  (cytosol)
   Genes: ELOVL5 or ELOVL1 or ELOVL7 or ELOVL6 or ELOVL5 [ELOVL2]

790. (arm)
   3(S)-hydroxy-3-oxo-eicosadienoyl-CoA -> pmet_HMR_2363  (cytosol)
   Genes: HACD3 or HIGD2A or HACD1 or HACD2

791. (arm)
   malonyl-CoA + palmitoyl-CoA -> pmet_HMR_2190  (cytosol)
   Genes: ELOVL5 or ELOVL1 or ELOVL7 or ELOVL6 or ELOVL5 [ELOVL2]

792. (arm)
   3-hydroxyoctadecanoyl-CoA -> pmet_HMR_2193  (cytosol)
   Genes: HACD3 or HIGD2A or HACD1 or HACD2

793. (arm)
   malonyl-CoA + stearoyl-CoA -> pmet_HMR_2201  (cytosol)
   Genes: ELOVL5 or ELOVL1 or ELOVL7 or ELOVL6 or ELOVL5 [ELOVL2]

794. (arm)
   3-hydroxyeicosanoyl-CoA -> pmet_HMR_2203  (cytosol)
   Genes: HACD3 or HIGD2A or HACD1 or HACD2

795. (arm)
   eicosanoyl-CoA + malonyl-CoA -> pmet_HMR_2205  (cytosol)
   Genes: ELOVL5 or ELOVL1 or ELOVL7 or ELOVL6 or ELOVL5 [ELOVL2]

796. (arm)
   3-hydroxydocosanoyl-CoA -> pmet_HMR_2209  (cytosol)
   Genes: HACD3 or HIGD2A or HACD1 or HACD2

797. (arm)
   docosanoyl-CoA + malonyl-CoA -> pmet_HMR_2211  (cytosol)
   Genes: ELOVL5 or ELOVL1 or ELOVL7 or ELOVL6 or ELOVL5 [ELOVL2]

798. (arm)
   3-hydroxytetracosanoyl-CoA -> pmet_HMR_2213  (cytosol)
   Genes: HACD3 or HIGD2A or HACD1 or HACD2

799. (arm)
   malonyl-CoA + tetracosanoyl-CoA -> pmet_HMR_2215  (cytosol)
   Genes: ELOVL5 or ELOVL1 or ELOVL7 or ELOVL6 or ELOVL5 [ELOVL2]

800. (arm)
   3-hydroxyhexacosanoyl-CoA -> pmet_HMR_2218  (cytosol)
   Genes: HACD3 or HIGD2A or HACD1 or HACD2

801. (arm)
   heptadecanoyl-CoA + malonyl-CoA -> pmet_HMR_2259  (cytosol)
   Genes: ELOVL5 or ELOVL1 or ELOVL7 or ELOVL6 or ELOVL5 [ELOVL2]

802. (arm)
   3-hydroxynonadecanoyl-CoA -> pmet_HMR_2261  (cytosol)
   Genes: HACD3 or HIGD2A or HACD1 or HACD2

803. (arm)
   malonyl-CoA + nonadecanoyl-CoA -> pmet_HMR_2263  (cytosol)
   Genes: ELOVL5 or ELOVL1 or ELOVL7 or ELOVL6 or ELOVL5 [ELOVL2]

804. (arm)
   3-hydroxyheneicosanoyl-CoA -> pmet_HMR_2265  (cytosol)
   Genes: HACD3 or HIGD2A or HACD1 or HACD2

805. (arm)
   heneicosanoyl-CoA + malonyl-CoA -> pmet_HMR_2267  (cytosol)
   Genes: ELOVL5 or ELOVL1 or ELOVL7 or ELOVL6 or ELOVL5 [ELOVL2]

806. (arm)
   3-hydroxytricosanoyl-CoA -> pmet_HMR_2269  (cytosol)
   Genes: HACD3 or HIGD2A or HACD1 or HACD2

807. (arm)
   H+ + NADPH + O2 + oleoyl-CoA -> pmet_HMR_2359  (cytosol)
   Genes: FADS2 or FADS1 or FADS3

808. (arm)
   (8Z,11Z)-eicosadienoyl-CoA + H+ + NADPH + O2 -> pmet_HMR_2365  (cytosol)
   Genes: FADS2 or FADS1 or FADS3

809. (arm)
   H2O + palmitoyl-CoA -> pmet_HMR_0709  (peroxisome)
   Genes: ACOT7 or ACOT2 or PPT1 or ACOT1 or PPT2

810. (arm)
   [ACP] + malonyl-CoA -> pmet_HMR_2151  (cytosol)
   Genes: MCAT or FASN

811. (arm)
   linoleate + O2 -> pmet_HMR_2440  (cytosol)
   Genes: ALOX15 or ALOX15B

812. (arm)
   13(S)-HPODE + H+ + NADPH -> pmet_HMR_2441  (cytosol)
   Genes: GPX7 or PRDX6 or GPX8 or GPX4 or GPX2 or GPX3 or GPX1

813. (arm)
   H+ + linoleate + NADPH + O2 -> pmet_HMR_2455  (cytosol)
   Genes: CYP2D6 or CYP3A5 or CYP19A1 or CYP1A1 or CYP3A7 or CYP2S1 or CYP4F11 or CYP4F12

814. (arm)
   H+ + linoleate + NADPH + O2 -> pmet_HMR_2456  (endoplasmic reticulum)
   Genes: CYP2D6 or CYP3A5 or CYP19A1 or CYP1A1 or CYP3A7 or CYP2S1 or CYP4F11 or CYP4F12

815. (arm)
   H+ + linoleate + NADPH + O2 -> pmet_HMR_2457  (cytosol)
   Genes: CYP2D6 or CYP3A5 or CYP19A1 or CYP1A1 or CYP3A7 or CYP2S1 or CYP4F11 or CYP4F12

816. (arm)
   H+ + linoleate + NADPH + O2 -> pmet_HMR_2458  (endoplasmic reticulum)
   Genes: CYP2D6 or CYP3A5 or CYP19A1 or CYP1A1 or CYP3A7 or CYP2S1 or CYP4F11 or CYP4F12

817. (arm)
   9(10)-EpOME + H2O -> pmet_HMR_2459  (cytosol)
   Genes: EPHX2 or EPHX1

818. (arm)
   9(10)-EpOME + H2O -> pmet_HMR_2460  (endoplasmic reticulum)
   Genes: EPHX2 or EPHX1

819. (arm)
   10-hydroxy-octadec-(12Z)-enoate-9-beta-D-glucuronide + UDP -> pmet_HMR_2463  (cytosol)
   Genes: UGT2B10 or UGT2A3 or UGT2B7 or UGT1A1

820. (arm)
   9,10-hydroxyoctadec-12(Z)-enoate + UDP-glucuronate -> pmet_HMR_2464  (endoplasmic reticulum)
   Genes: UGT2B10 or UGT2A3 or UGT2B7 or UGT1A1

821. (arm)
   12(13)-EpOME + H2O -> pmet_HMR_2465  (cytosol)
   Genes: EPHX2 or EPHX1

822. (arm)
   12(13)-EpOME + H2O -> pmet_HMR_2466  (endoplasmic reticulum)
   Genes: EPHX2 or EPHX1

823. (arm)
   12,13-hydroxyoctadec-9(z)-enoate + UDP-glucuronate -> pmet_HMR_2467  (cytosol)
   Genes: UGT2B10 or UGT2A3 or UGT2B7 or UGT1A1

824. (arm)
   12,13-hydroxyoctadec-9(z)-enoate + UDP-glucuronate -> pmet_HMR_2468  (endoplasmic reticulum)
   Genes: UGT2B10 or UGT2A3 or UGT2B7 or UGT1A1

825. (arm)
   12,13-hydroxyoctadec-9(z)-enoate + UDP-glucuronate -> pmet_HMR_2469  (cytosol)
   Genes: UGT2B10 or UGT2A3 or UGT2B7 or UGT1A1

826. (arm)
   12,13-hydroxyoctadec-9(z)-enoate + UDP-glucuronate -> pmet_HMR_2470  (endoplasmic reticulum)
   Genes: UGT2B10 or UGT2A3 or UGT2B7 or UGT1A1

827. (arm)
   2 H+ + octanoyl-[ACP] + 2 PAPS + 2 SAM -> pmet_HMR_6400  (cytosol)
   Genes: LIAS or LIPT2

828. (arm)
   H+ + linolenoyl-CoA + NADPH + O2 -> pmet_HMR_2472  (cytosol)
   Genes: FADS2 or FADS1 or FADS3

829. (arm)
   (6Z,9Z,12Z,15Z)-octadecatetraenoyl-CoA + malonyl-CoA -> pmet_HMR_2475  (cytosol)
   Genes: ELOVL5 or ELOVL1 or ELOVL7 or ELOVL6 or ELOVL5 [ELOVL2]

830. (arm)
   3(S)-hydroxy-all-cis-8,11,14,17-eicosatetraenoyl-CoA -> pmet_HMR_2480  (cytosol)
   Genes: HACD3 or HIGD2A or HACD1 or HACD2

831. (arm)
   (8Z,11Z,14Z,17Z)-eicosatetraenoyl-CoA + H+ + NADPH + O2 -> pmet_HMR_2484  (cytosol)
   Genes: FADS2 or FADS1 or FADS3

832. (arm)
   (5Z,8Z,11Z,14Z,17Z)-eicosapentaenoyl-CoA + malonyl-CoA -> pmet_HMR_2486  (cytosol)
   Genes: ELOVL5 or ELOVL1 or ELOVL7 or ELOVL6 or ELOVL5 [ELOVL2]

833. (arm)
   3(S)-hydroxy-docosa-7,10,13,16,19-all-cis-pentaenoyl-CoA -> pmet_HMR_2491  (cytosol)
   Genes: HACD3 or HIGD2A or HACD1 or HACD2

834. (arm)
   (7Z,10Z,13Z,16Z,19Z)-docosapentaenoyl-CoA + malonyl-CoA -> pmet_HMR_2497  (cytosol)
   Genes: ELOVL5 or ELOVL1 or ELOVL7 or ELOVL6 or ELOVL5 [ELOVL2]

835. (arm)
   3(S)-hydroxy-tetracosa-9,12,15,18,21-all-cis-pentaenoyl-CoA -> pmet_HMR_2501  (cytosol)
   Genes: HACD3 or HIGD2A or HACD1 or HACD2

836. (arm)
   (9Z,12Z,15Z,18Z,21Z)-tetracosapentaenoyl-CoA + H+ + NADH + O2 -> pmet_HMR_2505  (cytosol)
   Genes: FADS2 or FADS1 or FADS3

837. (arm)
   (6Z,9Z,12Z,15Z,18Z,21Z)-tetracosahexaenoyl-CoA + O2 -> pmet_HMR_2510  (peroxisome)
   Genes: ACOX3 or ACOX1

838. (arm)
   3-hydroxy-THA-CoA + NAD+ -> pmet_HMR_2512  (peroxisome)
   Genes: EHHADH or HSD17B4

839. (arm)
   3-keto-THA-CoA + CoA -> pmet_HMR_2513  (peroxisome)
   Genes: ACAA1 or MYO5B

840. (arm)
   (8Z,11Z,14Z,17Z)-eicosatetraenoyl-CoA + malonyl-CoA -> pmet_HMR_2515  (cytosol)
   Genes: ELOVL5 or ELOVL1 or ELOVL7 or ELOVL6 or ELOVL5 [ELOVL2]

841. (arm)
   3(S)-hydroxy-docosa-10,13,16,19-all-cis-tetraenoyl-CoA -> pmet_HMR_2518  (cytosol)
   Genes: HACD3 or HIGD2A or HACD1 or HACD2

842. (arm)
   10,13,16,19-docosatetraenoyl-CoA + malonyl-CoA -> pmet_HMR_2522  (cytosol)
   Genes: ELOVL5 or ELOVL1 or ELOVL7 or ELOVL6 or ELOVL5 [ELOVL2]

843. (arm)
   3(S)-hydroxy-tetracosa-12,15,18,21-all-cis-tetraenoyl-CoA -> pmet_HMR_2526  (cytosol)
   Genes: HACD3 or HIGD2A or HACD1 or HACD2

844. (arm)
   linolenoyl-CoA + malonyl-CoA -> pmet_HMR_2530  (cytosol)
   Genes: ELOVL5 or ELOVL1 or ELOVL7 or ELOVL6 or ELOVL5 [ELOVL2]

845. (arm)
   (3S)-hydroxy-eicosa-cis,cis,cis-11,14,17-trienoyl-CoA -> pmet_HMR_2535  (cytosol)
   Genes: HACD3 or HIGD2A or HACD1 or HACD2

846. (arm)
   (11Z,14Z,17Z)-eicosatrienoyl-CoA + malonyl-CoA -> pmet_HMR_2540  (cytosol)
   Genes: ELOVL5 or ELOVL1 or ELOVL7 or ELOVL6 or ELOVL5 [ELOVL2]

847. (arm)
   3(S)-hydroxy-docosa-13,16,19-all-cis-trienoyl-CoA -> pmet_HMR_2542  (cytosol)
   Genes: HACD3 or HIGD2A or HACD1 or HACD2

848. (arm)
   5(S)-HEPE + NADP+ -> pmet_HMR_2546  (cytosol)
   Genes: DHRS4 or CBR1

849. (arm)
   5(S)-HEPE + NADP+ -> pmet_HMR_2548  (peroxisome)
   Genes: DHRS4 or CBR1

850. (arm)
   leukotriene B5 + NADPH + O2 -> pmet_HMR_2553  (cytosol)
   Genes: CYP4F11 or CYP4F2 or CYP4F3

851. (arm)
   leukotriene B5 + NADPH + O2 -> pmet_HMR_2555  (endoplasmic reticulum)
   Genes: CYP4F11 or CYP4F2 or CYP4F3

852. (arm)
   H2O + leukotriene C5 -> pmet_HMR_2556  (cytosol)
   Genes: GGT5 or GGT1 or GGTLC2 or GGT7 or GGT2

853. (arm)
   EPA + O2 -> pmet_HMR_2557  (cytosol)
   Genes: PTGS2 or PTGS1

854. (arm)
   5(S),6(S)-epoxy-15(R)-HEPE + H2O -> pmet_HMR_2562  (cytosol)
   Genes: EPHX2 or EPHX1

855. (arm)
   5(S),6(S)-epoxy-15(R)-HEPE + H2O -> pmet_HMR_2563  (cytosol)
   Genes: EPHX2 or EPHX1

856. (arm)
   EPA + O2 -> pmet_HMR_2570  (endoplasmic reticulum)
   Genes: PTGS2 or PTGS1

857. (arm)
   5(S),6(S)-epoxy-15(R)-HEPE + H2O -> pmet_HMR_2573  (endoplasmic reticulum)
   Genes: EPHX2 or EPHX1

858. (arm)
   5(S),6(S)-epoxy-15(R)-HEPE + H2O -> pmet_HMR_2574  (endoplasmic reticulum)
   Genes: EPHX2 or EPHX1

859. (arm)
   EPA + O2 -> pmet_HMR_2576  (peroxisome)
   Genes: PTGS2 or PTGS1

860. (arm)
   5(S),6(S)-epoxy-15(R)-HEPE + H2O -> pmet_HMR_2579  (peroxisome)
   Genes: EPHX2 or EPHX1

861. (arm)
   5(S),6(S)-epoxy-15(R)-HEPE + H2O -> pmet_HMR_2580  (peroxisome)
   Genes: EPHX2 or EPHX1

862. (arm)
   PGH3 -> pmet_HMR_2584  (nucleus)
   Genes: PTGES3 or PTGES2

863. (arm)
   H+ + linoleoyl-CoA + NADPH + O2 -> pmet_HMR_2368  (cytosol)
   Genes: FADS2 or FADS1 or FADS3

864. (arm)
   gamma-linolenoyl-CoA + malonyl-CoA -> pmet_HMR_2371  (cytosol)
   Genes: ELOVL5 or ELOVL1 or ELOVL7 or ELOVL6 or ELOVL5 [ELOVL2]

865. (arm)
   dihomo-gamma-linolenoyl-CoA + H+ + NADPH + O2 -> pmet_HMR_2380  (cytosol)
   Genes: FADS2 or FADS1 or FADS3

866. (arm)
   arachidonyl-CoA + malonyl-CoA -> pmet_HMR_2383  (cytosol)
   Genes: ELOVL5 or ELOVL1 or ELOVL7 or ELOVL6 or ELOVL5 [ELOVL2]

867. (arm)
   3(S)-hydroxy-docosa-7,10,13,16-all-cis-tetraenoyl-CoA -> pmet_HMR_2389  (cytosol)
   Genes: HACD3 or HIGD2A or HACD1 or HACD2

868. (arm)
   (7Z,10Z,13Z,16Z)-docosatetraenoyl-CoA + malonyl-CoA -> pmet_HMR_2395  (cytosol)
   Genes: ELOVL5 or ELOVL1 or ELOVL7 or ELOVL6 or ELOVL5 [ELOVL2]

869. (arm)
   3(S)-hydroxy-tetracosa-12,15,18,21-all-cis-tetraenoyl-CoA -> pmet_HMR_2399  (cytosol)
   Genes: HACD3 or HIGD2A or HACD1 or HACD2

870. (arm)
   (6Z,9Z,12Z,15Z,18Z)-tetracosapentaenoyl-CoA + O2 -> pmet_HMR_2408  (peroxisome)
   Genes: ACOX3 or ACOX1

871. (arm)
   3(S)-hydroxy-tetracosa-6,9,12,15,18-all-cis-pentaenoyl-CoA + NAD+ -> pmet_HMR_2410  (peroxisome)
   Genes: EHHADH or HSD17B4

872. (arm)
   3-oxo-all-cis-6,9,12,15,18-tetracosapentaenoyl-CoA + CoA -> pmet_HMR_2411  (peroxisome)
   Genes: ACAA1 or MYO5B

873. (arm)
   dihomo-gamma-linolenoyl-CoA + malonyl-CoA -> pmet_HMR_2415  (cytosol)
   Genes: ELOVL5 or ELOVL1 or ELOVL7 or ELOVL6 or ELOVL5 [ELOVL2]

874. (arm)
   3(S)-hydroxy-10,13,16-all-cis-docosatrienoyl-CoA -> pmet_HMR_2419  (cytosol)
   Genes: HACD3 or HIGD2A or HACD1 or HACD2

875. (arm)
   linoleoyl-CoA + malonyl-CoA -> pmet_HMR_2423  (cytosol)
   Genes: ELOVL5 or ELOVL1 or ELOVL7 or ELOVL6 or ELOVL5 [ELOVL2]

876. (arm)
   (3S)-hydroxy-eicosa-cis,cis-11,14-dienoyl-CoA -> pmet_HMR_2428  (cytosol)
   Genes: HACD3 or HIGD2A or HACD1 or HACD2

877. (arm)
   (11Z,14Z)-eicosadienoyl-CoA + malonyl-CoA -> pmet_HMR_2433  (cytosol)
   Genes: ELOVL5 or ELOVL1 or ELOVL7 or ELOVL6 or ELOVL5 [ELOVL2]

878. (arm)
   (3S)-hydroxy-docasa-cis,cis-13,16-dienoyl-CoA -> pmet_HMR_2435  (cytosol)
   Genes: HACD3 or HIGD2A or HACD1 or HACD2

879. (arm)
   arachidonyl-CoA + FAD -> pmet_HMR_3444  (mitochondria)
   Genes: ACADVL or ACADM or ACAD9

880. (arm)
   2-trans-cis,cis,cis,cis-4,8,11,14-eicosapentaenoyl-CoA + H+ + NADPH -> pmet_HMR_3446  (mitochondria)
   Genes: DECR1 or DECR2

881. (arm)
   trans-3-cis-8,11,14-eicosatetraenoyl-CoA -> pmet_HMR_3447  (mitochondria)
   Genes: ECH1 or ECI1 or ECI2

882. (arm)
   dihomo-gamma-linolenoyl-CoA + FAD -> pmet_HMR_3448  (mitochondria)
   Genes: ACADVL or ACADM or ACAD9

883. (arm)
   H2O + trans-2-cis,cis,cis-8,11,14-eicosatetraenoyl-CoA -> pmet_HMR_3449  (mitochondria)
   Genes: HADHA or ECHS1

884. (arm)
   3(S)-hydroxy-dihomo-gamma-linolenoyl-CoA + NAD+ -> pmet_HMR_3450  (mitochondria)
   Genes: HSD17B10 or HADHA or HADH

885. (arm)
   3-oxo-dihomo-gamma-linolenoyl-CoA + CoA -> pmet_HMR_3451  (mitochondria)
   Genes: HADHA or HADHB or ACAA2

886. (arm)
   FAD + gamma-linolenoyl-CoA -> pmet_HMR_3452  (mitochondria)
   Genes: ACADVL or ACADM or ACAD9

887. (arm)
   (2E,6Z,9Z,12Z)-octadecatetraenoyl-CoA + H2O -> pmet_HMR_3453  (mitochondria)
   Genes: HADHA or ECHS1

888. (arm)
   3(S)-hydroxy-(6Z,9Z,12Z)-octadecatrienoyl-CoA + NAD+ -> pmet_HMR_3454  (mitochondria)
   Genes: HSD17B10 or HADHA or HADH

889. (arm)
   (4Z,7Z,10Z)-hexadecatrienoyl-CoA + acetyl-CoA -> pmet_HMR_3455  (mitochondria)
   Genes: HADHA or HADHB or ACAA2

890. (arm)
   (4Z,7Z,10Z)-hexadecatrienoyl-CoA + O2 -> pmet_HMR_3456  (mitochondria)
   Genes: ACADVL or ACADM or ACAD9

891. (arm)
   (2E,4Z,7Z,10Z)-hexadecatetraenoyl-CoA + H+ + NADPH -> pmet_HMR_3457  (mitochondria)
   Genes: DECR1 or DECR2

892. (arm)
   (3Z,7Z,10Z)-hexadecatrienoyl-CoA -> pmet_HMR_3458  (mitochondria)
   Genes: ECI1 or ECI2

893. (arm)
   arachidonyl-CoA + O2 -> pmet_HMR_3459  (peroxisome)
   Genes: ACOX3 or ACOX1

894. (arm)
   2-trans-cis,cis,cis,cis-4,8,11,14-eicosapentaenoyl-CoA + H+ + NADPH -> pmet_HMR_3461  (peroxisome)
   Genes: DECR1 or DECR2

895. (arm)
   trans-3-cis-8,11,14-eicosatetraenoyl-CoA -> pmet_HMR_3462  (peroxisome)
   Genes: EHHADH or ECI1 or ECI2

896. (arm)
   3(S)-hydroxy-dihomo-gamma-linolenoyl-CoA + NAD+ -> pmet_HMR_3464  (peroxisome)
   Genes: EHHADH or HSD17B4

897. (arm)
   3-oxo-dihomo-gamma-linolenoyl-CoA + CoA -> pmet_HMR_3465  (peroxisome)
   Genes: ACAA1 or MYO5B

898. (arm)
   gamma-linolenoyl-CoA + O2 -> pmet_HMR_3466  (peroxisome)
   Genes: ACOX3 or ACOX1

899. (arm)
   3(S)-hydroxy-(6Z,9Z,12Z)-octadecatrienoyl-CoA + NAD+ -> pmet_HMR_3468  (peroxisome)
   Genes: EHHADH or HSD17B4

900. (arm)
   (4Z,7Z,10Z)-hexadecatrienoyl-CoA + acetyl-CoA -> pmet_HMR_3469  (peroxisome)
   Genes: ACAA1 or MYO5B

901. (arm)
   (4Z,7Z,10Z)-hexadecatrienoyl-CoA + O2 -> pmet_HMR_3470  (peroxisome)
   Genes: ACOX3 or ACOX1

902. (arm)
   (2E,4Z,7Z,10Z)-hexadecatetraenoyl-CoA + H+ + NADPH -> pmet_HMR_3471  (peroxisome)
   Genes: DECR1 or DECR2

903. (arm)
   (3Z,7Z,10Z)-hexadecatrienoyl-CoA -> pmet_HMR_3472  (peroxisome)
   Genes: EHHADH or ECI1 or ECI2

904. (arm)
   arachidonate + H+ + NADPH + O2 -> pmet_HMR_0931  (cytosol)
   Genes: CYP2D6 or CYP3A5 or CYP19A1 or CYP1A1 or CYP3A7 or CYP2S1 or CYP4F11 or CYP4F12

905. (arm)
   arachidonate + H+ + NADPH + O2 -> pmet_HMR_0932  (cytosol)
   Genes: CYP2D6 or CYP3A5 or CYP19A1 or CYP1A1 or CYP3A7 or CYP2S1 or CYP4F11 or CYP4F12

906. (arm)
   arachidonate + H+ + NADPH + O2 -> pmet_HMR_0933  (cytosol)
   Genes: CYP2D6 or CYP3A5 or CYP19A1 or CYP1A1 or CYP3A7 or CYP2S1 or CYP4F11 or CYP4F12

907. (arm)
   arachidonate + H+ + NADPH + O2 -> pmet_HMR_0934  (cytosol)
   Genes: CYP2D6 or CYP3A5 or CYP19A1 or CYP1A1 or CYP3A7 or CYP2S1 or CYP4F11 or CYP4F12

908. (arm)
   arachidonate + H+ + NADPH + O2 -> pmet_HMR_0935  (cytosol)
   Genes: CYP2D6 or CYP3A5 or CYP19A1 or CYP1A1 or CYP3A7 or CYP2S1 or CYP4F11 or CYP4F12

909. (arm)
   arachidonate + H+ + NADPH + O2 -> pmet_HMR_0936  (cytosol)
   Genes: CYP2D6 or CYP3A5 or CYP19A1 or CYP1A1 or CYP3A7 or CYP2S1 or CYP4F11 or CYP4F12

910. (arm)
   arachidonate + H+ + NADPH + O2 -> pmet_HMR_0937  (cytosol)
   Genes: CYP2D6 or CYP3A5 or CYP19A1 or CYP1A1 or CYP3A7 or CYP2S1 or CYP4F11 or CYP4F12

911. (arm)
   arachidonate + H+ + NADPH + O2 -> pmet_HMR_0938  (cytosol)
   Genes: CYP2D6 or CYP3A5 or CYP19A1 or CYP1A1 or CYP3A7 or CYP2S1 or CYP4F11 or CYP4F12

912. (arm)
   arachidonate + H+ + NADPH + O2 -> pmet_HMR_0939  (cytosol)
   Genes: CYP2D6 or CYP3A5 or CYP19A1 or CYP1A1 or CYP3A7 or CYP2S1 or CYP4F11 or CYP4F12

913. (arm)
   arachidonate + H+ + NADPH + O2 -> pmet_HMR_0940  (cytosol)
   Genes: CYP2D6 or CYP3A5 or CYP19A1 or CYP1A1 or CYP3A7 or CYP2S1 or CYP4F11 or CYP4F12

914. (arm)
   arachidonate + H+ + NADPH + O2 -> pmet_HMR_0942  (cytosol)
   Genes: CYP2D6 or CYP3A5 or CYP19A1 or CYP1A1 or CYP3A7 or CYP2S1 or CYP4F11 or CYP4F12

915. (arm)
   arachidonate + FADH2 + O2 -> pmet_HMR_0943  (cytosol)
   Genes: CYP2D6 or CYP3A5 or CYP19A1 or CYP1A1 or CYP3A7 or CYP2S1 or CYP4F11 or CYP4F12

916. (arm)
   arachidonate + FADH2 + O2 -> pmet_HMR_0944  (endoplasmic reticulum)
   Genes: CYP2D6 or CYP3A5 or CYP19A1 or CYP1A1 or CYP3A7 or CYP2S1 or CYP4F11 or CYP4F12

917. (arm)
   5,6-EET + H2O -> pmet_HMR_0945  (cytosol)
   Genes: EPHX2 or EPHX1

918. (arm)
   arachidonate + H+ + NADPH + O2 -> pmet_HMR_0946  (cytosol)
   Genes: CYP2D6 or CYP3A5 or CYP19A1 or CYP1A1 or CYP3A7 or CYP2S1 or CYP4F11 or CYP4F12

919. (arm)
   arachidonate + FADH2 + O2 -> pmet_HMR_0947  (cytosol)
   Genes: CYP2D6 or CYP3A5 or CYP19A1 or CYP1A1 or CYP3A7 or CYP2S1 or CYP4F11 or CYP4F12

920. (arm)
   arachidonate + FADH2 + O2 -> pmet_HMR_0948  (endoplasmic reticulum)
   Genes: CYP2D6 or CYP3A5 or CYP19A1 or CYP1A1 or CYP3A7 or CYP2S1 or CYP4F11 or CYP4F12

921. (arm)
   8,9-EET + H2O -> pmet_HMR_0949  (cytosol)
   Genes: EPHX2 or EPHX1

922. (arm)
   arachidonate + H+ + NADPH + O2 -> pmet_HMR_0950  (cytosol)
   Genes: CYP2D6 or CYP3A5 or CYP19A1 or CYP1A1 or CYP3A7 or CYP2S1 or CYP4F11 or CYP4F12

923. (arm)
   arachidonate + FADH2 + O2 -> pmet_HMR_0951  (cytosol)
   Genes: CYP2D6 or CYP3A5 or CYP19A1 or CYP1A1 or CYP3A7 or CYP2S1 or CYP4F11 or CYP4F12

924. (arm)
   11,12-EET + H2O -> pmet_HMR_0953  (cytosol)
   Genes: EPHX2 or EPHX1

925. (arm)
   arachidonate + H+ + NADPH + O2 -> pmet_HMR_0954  (cytosol)
   Genes: CYP2D6 or CYP3A5 or CYP19A1 or CYP1A1 or CYP3A7 or CYP2S1 or CYP4F11 or CYP4F12

926. (arm)
   arachidonate + FADH2 + O2 -> pmet_HMR_0955  (cytosol)
   Genes: CYP2D6 or CYP3A5 or CYP19A1 or CYP1A1 or CYP3A7 or CYP2S1 or CYP4F11 or CYP4F12

927. (arm)
   arachidonate + FADH2 + O2 -> pmet_HMR_0956  (endoplasmic reticulum)
   Genes: CYP2D6 or CYP3A5 or CYP19A1 or CYP1A1 or CYP3A7 or CYP2S1 or CYP4F11 or CYP4F12

928. (arm)
   14,15-EET + H2O -> pmet_HMR_0957  (cytosol)
   Genes: EPHX2 or EPHX1

929. (arm)
   5(S)-HPETE + 2 GSH -> pmet_HMR_0960  (cytosol)
   Genes: GPX7 or PRDX6 or GPX8 or GPX4 or GPX2 or GPX3 or GPX1

930. (arm)
   5(S)-HPETE + 2 GSH -> pmet_HMR_0963  (mitochondria)
   Genes: GPX7 or PRDX6 or GPX8 or GPX4 or GPX2 or GPX3 or GPX1

931. (arm)
   5(S)-HETE + H+ + NADPH + O2 -> pmet_HMR_0969  (cytosol)
   Genes: CYP4F11 or CYP4F2 or CYP4F3

932. (arm)
   5(S)-HETE + NADP+ -> pmet_HMR_0973  (cytosol)
   Genes: DHRS4 or CBR1

933. (arm)
   5,12-DiHETE + NADP+ -> pmet_HMR_0980  (cytosol)
   Genes: DHRS4 or CBR1

934. (arm)
   5,12-DiHETE + H+ + NADPH + O2 -> pmet_HMR_0981  (cytosol)
   Genes: CYP4F11 or CYP4F2 or CYP4F3

935. (arm)
   15(S)-HPETE -> pmet_HMR_0991  (cytosol)
   Genes: CYP2D6 or CYP3A5 or CYP19A1 or CYP1A1 or CYP3A7 or CYP2S1 or CYP4F11 or CYP4F12

936. (arm)
   11,12,15-THETA -> pmet_HMR_0992  (cytosol)
   Genes: CYP2D6 or CYP3A5 or CYP19A1 or CYP1A1 or CYP3A7 or CYP2S1 or CYP4F11 or CYP4F12

937. (arm)
   11h-14,15-EETA -> pmet_HMR_0993  (cytosol)
   Genes: CYP2D6 or CYP3A5 or CYP19A1 or CYP1A1 or CYP3A7 or CYP2S1 or CYP4F11 or CYP4F12

938. (arm)
   11,14,15-THETA -> pmet_HMR_0994  (cytosol)
   Genes: CYP2D6 or CYP3A5 or CYP19A1 or CYP1A1 or CYP3A7 or CYP2S1 or CYP4F11 or CYP4F12

939. (arm)
   (5S,6S)-epoxy-(15R)-hydroxy-ETE + H2O -> pmet_HMR_1002  (cytosol)
   Genes: EPHX2 or EPHX1

940. (arm)
   (5S,6S)-epoxy-(15R)-hydroxy-ETE + H2O -> pmet_HMR_1003  (peroxisome)
   Genes: EPHX2 or EPHX1

941. (arm)
   (5S,6S)-epoxy-(15R)-hydroxy-ETE + H2O -> pmet_HMR_1004  (endoplasmic reticulum)
   Genes: EPHX2 or EPHX1

942. (arm)
   (5S,6S)-epoxy-(15R)-hydroxy-ETE + H2O -> pmet_HMR_1006  (cytosol)
   Genes: EPHX2 or EPHX1

943. (arm)
   (5S,6S)-epoxy-(15R)-hydroxy-ETE + H2O -> pmet_HMR_1007  (peroxisome)
   Genes: EPHX2 or EPHX1

944. (arm)
   (5S,6S)-epoxy-(15R)-hydroxy-ETE + H2O -> pmet_HMR_1008  (endoplasmic reticulum)
   Genes: EPHX2 or EPHX1

945. (arm)
   5,6-epoxytetraene + H2O -> pmet_HMR_1020  (cytosol)
   Genes: EPHX2 or EPHX1

946. (arm)
   5,6-epoxytetraene + H2O -> pmet_HMR_1021  (nucleus)
   Genes: EPHX2 or EPHX1

947. (arm)
   5,6-epoxytetraene + H2O -> pmet_HMR_1022  (endoplasmic reticulum)
   Genes: EPHX2 or EPHX1

948. (arm)
   5,6-epoxytetraene + H2O -> pmet_HMR_1023  (peroxisome)
   Genes: EPHX2 or EPHX1

949. (arm)
   5,6-epoxytetraene + H2O -> pmet_HMR_1025  (cytosol)
   Genes: EPHX2 or EPHX1

950. (arm)
   5,6-epoxytetraene + H2O -> pmet_HMR_1026  (nucleus)
   Genes: EPHX2 or EPHX1

951. (arm)
   5,6-epoxytetraene + H2O -> pmet_HMR_1027  (endoplasmic reticulum)
   Genes: EPHX2 or EPHX1

952. (arm)
   5,6-epoxytetraene + H2O -> pmet_HMR_1028  (peroxisome)
   Genes: EPHX2 or EPHX1

953. (arm)
   12(S)-HPETE -> pmet_HMR_1043  (cytosol)
   Genes: GPX7 or PRDX6 or GPX8 or GPX4 or GPX2 or GPX3 or GPX1

954. (arm)
   12(S)-HPETE -> pmet_HMR_1048  (peroxisome)
   Genes: GPX7 or PRDX6 or GPX8 or GPX4 or GPX2 or GPX3 or GPX1

955. (arm)
   12(S)-HPETE -> pmet_HMR_1049  (endoplasmic reticulum)
   Genes: GPX7 or PRDX6 or GPX8 or GPX4 or GPX2 or GPX3 or GPX1

956. (arm)
   GSH + hepoxilin A3 -> pmet_HMR_1050  (cytosol)
   Genes: MGST1 or GSTO2 or MGST2 or GSTZ1 or GSTM1 or GSTM3 or MGST3 or GSTO1 or GSTM4 or GSTA4 or ENSG00000184674 or GSTK1 or GSTM2 or GSTA1 or GSTA2

957. (arm)
   GSH + hepoxilin A3 -> pmet_HMR_1054  (peroxisome)
   Genes: MGST1 or GSTO2 or MGST2 or GSTZ1 or GSTM1 or GSTM3 or MGST3 or GSTO1 or GSTM4 or GSTA4 or ENSG00000184674 or GSTK1 or GSTM2 or GSTA1 or GSTA2

958. (arm)
   H2O + hepoxilin A3 -> pmet_HMR_1055  (cytosol)
   Genes: EPHX2 or EPHX1